One subsystem of Path2Models BMID000000141439, a genome-scale metabolic model of Rhodopseudomonas palustris (strain ATCC BAA-98 / CGA009): 4 reactions and 2 genes.
The model assigns no subsystems; reactions are grouped by the KEGG pathway of their KEGG reaction, so a group may be only a fragment of its pathway. Arrows are two-way because the pipeline did not curate directions.

1. protein N6-(octanoyl)lysine:sulfur sulfurtransferase, EC 2.8.1.8
   2 5'-deoxyadenosine + 2 L-methionine zwitterion + a [lipoyl-carrier protein] N6-lipoyl-L-lysine <-> 2 S-adenosyl-L-methionine + Protein N6-(octanoyl)lysine + 2 a sulfur acceptor  (intracellular)
   Genes: RPA2587

2. octanoyl-[acp]:protein N6-octanoyltransferase, EC 2.3.1.181
   apoprotein + octanoyl-[acyl-carrier protein] <-> Protein N6-(octanoyl)lysine + holo-[acyl-carrier protein]  (intracellular)
   Genes: RPA3169

3. lipoyl-[acp]:protein N6-lipoyltransferase, EC 2.3.1.181
   holo-[acyl-carrier protein] + a [lipoyl-carrier protein] N6-lipoyl-L-lysine <-> Lipoyl-[acp] + apoprotein  (intracellular)
   Genes: RPA3169

4. octanoyl-[acp]:sulfur sulfurtransferase, EC 2.8.1.8
   2 5'-deoxyadenosine + 2 L-methionine zwitterion + Lipoyl-[acp] <-> 2 S-adenosyl-L-methionine + 2 a sulfur acceptor + octanoyl-[acyl-carrier protein]  (intracellular)
   Genes: RPA2587

Genes: RPA2587, RPA3169

Subsystem: Lipoic acid metabolism